One subsystem of Mergem of iABA974 (mergem v1.1.0) (AzizBenA/iABA974_SoF1_GEM), a genome-scale metabolic model of an organism or community that the file does not name: 1 reaction.
The model file names no subsystems; reactions are grouped by the subsystem or pathway that their identifiers have in BiGG, VMH, KEGG or MetaCyc, so a group may be only a fragment of its pathway.

Boundary reactions, extracellular space, closed by default: D-Mannose.

Subsystem: Transport, Golgi Apparatus